A KEGG organism pathway
Organism: Bacillus haimaensis (Prokaryotes > Bacteria > Bacilli > Bacillus)
Projected from a reference pathway through KEGG orthologs, so not all of it need apply to this organism.
Only part of this genome's gene assignments is listed here.

Reaction sequence 1 (genes listed for only part of it)
Step 1: alpha-D-Glucose => alpha-D-Glucose 6-phosphate. Reaction R01786 or R02189 or R09085.
Step 2: alpha-D-Glucose 6-phosphate <=> D-Fructose 6-phosphate. Reaction R13199.
Step 3: D-Fructose 6-phosphate => D-Fructose 1,6-bisphosphate. ATP + D-Fructose 6-phosphate <=> ADP + D-Fructose 1,6-bisphosphate (R00756, EC 2.7.1.11). Catalysed by 6-phosphofructokinase 1: pfkA (ABN702_03035), pfkA (ABN702_04500).
Step 4: D-Fructose 1,6-bisphosphate <=> Glycerone phosphate + D-Glyceraldehyde 3-phosphate. Reaction R01068.
Step 5: Glycerone phosphate <=> D-Glyceraldehyde 3-phosphate. D-Glyceraldehyde 3-phosphate <=> Glycerone phosphate (R01015, EC 5.3.1.1). Catalysed by triosephosphate isomerase (TIM): tpiA (ABN702_00605), tpiA (ABN702_20845).
Step 6: D-Glyceraldehyde 3-phosphate <=> 3-Phospho-D-glyceroyl phosphate. D-Glyceraldehyde 3-phosphate + Orthophosphate + NAD+ <=> 3-Phospho-D-glyceroyl phosphate + NADH + H+ (R01061, EC 1.2.1.12). Catalysed by glyceraldehyde 3-phosphate dehydrogenase (phosphorylating): gap (ABN702_00595).
Step 7: 3-Phospho-D-glyceroyl phosphate <=> 3-Phospho-D-glycerate. ATP + 3-Phospho-D-glycerate <=> ADP + 3-Phospho-D-glyceroyl phosphate (R01512, EC 2.7.2.3). Catalysed by phosphoglycerate kinase: ABN702_00600.
Step 8: 3-Phospho-D-glycerate <=> 2-Phospho-D-glycerate. 2-Phospho-D-glycerate <=> 3-Phospho-D-glycerate (R01518, EC 5.4.2.12). Catalysed by 2,3-bisphosphoglycerate-independent phosphoglycerate mutase: gpmI (ABN702_00610).
Step 9: 2-Phospho-D-glycerate <=> Phosphoenolpyruvate. 2-Phospho-D-glycerate <=> Phosphoenolpyruvate + H2O (R00658, EC 4.2.1.11). Catalysed by enolase 1/2/3: eno (ABN702_00615).
Step 10: Phosphoenolpyruvate => Pyruvate. ATP + Pyruvate <=> ADP + Phosphoenolpyruvate (R00200, EC 2.7.1.40). Catalysed by pyruvate kinase: pyk (ABN702_03040).

Reaction sequence 2 (genes listed for only part of it)
Step 1: 2-Oxoglutarate + Enzyme N6-(lipoyl)lysine => [Dihydrolipoyllysine-residue succinyltransferase] S-succinyldihydrolipoyllysine. Reaction R00621 then R03316 or R01700.
Step 2: [Dihydrolipoyllysine-residue succinyltransferase] S-succinyldihydrolipoyllysine => Succinyl-CoA + Enzyme N6-(dihydrolipoyl)lysine. Succinyl-CoA + Enzyme N6-(dihydrolipoyl)lysine <=> CoA + [Dihydrolipoyllysine-residue succinyltransferase] S-succinyldihydrolipoyllysine (R02570, EC 2.3.1.61). Catalysed by 2-oxoglutarate dehydrogenase E2 component (dihydrolipoamide succinyltransferase): odhB (ABN702_17055).
Step 3: Enzyme N6-(dihydrolipoyl)lysine => Enzyme N6-(lipoyl)lysine. Reaction R07618.
Alternative to steps 1-2: 2-Oxoglutarate <=> Succinyl-CoA. 2 Reduced ferredoxin + Succinyl-CoA + CO2 + 2 H+ <=> 2 Oxidized ferredoxin + 2-Oxoglutarate + CoA (R01197, EC 1.2.7.11, 1.2.7.3). Catalysed by 2-oxoglutarate/2-oxoacid ferredoxin oxidoreductase subunit beta: ABN702_09790.
Step 4: Succinyl-CoA <=> Succinate. ATP + Succinate + CoA <=> ADP + Orthophosphate + Succinyl-CoA (R00405, EC 6.2.1.5). Catalysed by succinyl-CoA synthetase alpha subunit: sucD (ABN702_10235); succinyl-CoA synthetase beta subunit: sucC (ABN702_10240).
Step 5: Succinate <=> Fumarate. Quinone + Succinate <=> Hydroquinone + Fumarate (R02164, EC 1.3.5.1). Catalysed by succinate dehydrogenase flavoprotein subunit: sdhA (ABN702_03320); succinate dehydrogenase iron-sulfur subunit: sdhB (ABN702_03325).
Step 6: Fumarate <=> (S)-Malate. (S)-Malate <=> Fumarate + H2O (R01082, EC 4.2.1.2). Catalysed by fumarate hydratase, class I: ABN702_16500; fumarate hydratase, class II: fumC (ABN702_09110).
Step 7: (S)-Malate <=> Oxaloacetate. (S)-Malate + NAD+ <=> Oxaloacetate + NADH + H+ (R00342, EC 1.1.1.37). Catalysed by malate dehydrogenase: mdh (ABN702_03075).

Reaction sequence 3
Step 1: D-Fructose 6-phosphate + D-Glyceraldehyde 3-phosphate <=> D-Erythrose 4-phosphate + D-Xylulose 5-phosphate (R01067, EC 2.2.1.1). Catalysed by transketolase: tkt (ABN702_09660).
Step 2: D-Erythrose 4-phosphate + D-Fructose 6-phosphate <=> Sedoheptulose 7-phosphate + D-Glyceraldehyde 3-phosphate. Sedoheptulose 7-phosphate + D-Glyceraldehyde 3-phosphate <=> D-Erythrose 4-phosphate + D-Fructose 6-phosphate (R08575, EC 2.2.1.2). Catalysed by transaldolase: fsa (ABN702_21420).
Step 3: Sedoheptulose 7-phosphate + D-Glyceraldehyde 3-phosphate <=> D-Ribose 5-phosphate + D-Xylulose 5-phosphate (R01641, EC 2.2.1.1). Catalysed by transketolase: tkt.
Step 4: D-Xylulose 5-phosphate <=> D-Ribulose 5-phosphate. D-Ribulose 5-phosphate <=> D-Xylulose 5-phosphate (R01529, EC 5.1.3.1). Catalysed by ribulose-phosphate 3-epimerase: rpe (ABN702_10390).
Step 5: D-Ribulose 5-phosphate <=> D-Ribose 5-phosphate. D-Ribose 5-phosphate <=> D-Ribulose 5-phosphate (R01056, EC 5.3.1.6). Catalysed by ribose 5-phosphate isomerase B: ABN702_20850.

Reaction sequence 4
Step 1: Acetyl-CoA + Oxaloacetate <=> Citrate. Citrate + CoA <=> Acetyl-CoA + H2O + Oxaloacetate (R00351, EC 2.3.3.5). Catalysed by 2-methylcitrate synthase: citZ (ABN702_03065).
Step 2: Citrate => cis-Aconitate. Citrate <=> cis-Aconitate + H2O (R01325, EC 4.2.1.3). Catalysed by aconitate hydratase A / 2-methylisocitrate dehydratase: acnA (ABN702_09425).
Step 3: cis-Aconitate => Isocitrate. Isocitrate <=> cis-Aconitate + H2O (R01900, EC 4.2.1.3). Catalysed by aconitate hydratase A / 2-methylisocitrate dehydratase: acnA.
Step 4: Isocitrate => Glyoxylate. Isocitrate <=> Succinate + Glyoxylate (R00479, EC 4.1.3.1). Catalysed by isocitrate/methylisocitrate lyase: aceA (ABN702_13730).
Step 5: Acetyl-CoA + Glyoxylate <=> (S)-Malate. (S)-Malate + CoA <=> Acetyl-CoA + H2O + Glyoxylate (R00472, EC 2.3.3.9). Catalysed by malate synthase: aceB (ABN702_13735).
Step 6: (S)-Malate <=> Oxaloacetate. Reaction R00342 (mdh), as in step 7 of reaction sequence 2.

Reaction sequence 5 (genes listed for only part of it)
Step 1: D-Ribulose 5-phosphate + Formaldehyde <=> D-arabino-Hex-3-ulose 6-phosphate (R05338, EC 4.1.2.43). Catalysed by 3-hexulose-6-phosphate synthase: hxlA (ABN702_05565), hxlA (ABN702_06120).
Step 2: D-arabino-Hex-3-ulose 6-phosphate <=> D-Fructose 6-phosphate (R05339, EC 5.3.1.27). Catalysed by 6-phospho-3-hexuloisomerase: hxlB (ABN702_06115).
Step 3: D-Fructose 6-phosphate => D-Fructose 1,6-bisphosphate. Reaction R00756 (pfkA), as in step 3 of reaction sequence 1.
Step 4: D-Fructose 1,6-bisphosphate <=> D-Glyceraldehyde 3-phosphate. Reaction R01068.

Reaction sequence 6
Step 1: Oxaloacetate + Acetyl-CoA <=> Citrate. Reaction R00351 (citZ), as in step 1 of reaction sequence 4.
Step 2: Citrate => Isocitrate. Reaction R01325 (acnA), as in step 2 of reaction sequence 4. Then: Reaction R01900 (acnA), as in step 3 of reaction sequence 4. Alternatively: Citrate <=> Isocitrate (R01324, EC 4.2.1.3). Catalysed by aconitate hydratase A / 2-methylisocitrate dehydratase: acnA.
Step 3: Isocitrate => 2-Oxoglutarate. Isocitrate + NADP+ <=> Oxalosuccinate + NADPH + H+ (R01899, EC 1.1.1.42). Catalysed by isocitrate dehydrogenase: icd (ABN702_03070). Then: Oxalosuccinate <=> 2-Oxoglutarate + CO2 (R00268, EC 1.1.1.42). Catalysed by isocitrate dehydrogenase: icd. Alternatively: Isocitrate + NADP+ <=> 2-Oxoglutarate + CO2 + NADPH + H+ (R00267, EC 1.1.1.42). Catalysed by isocitrate dehydrogenase: icd.

Reaction sequence 7
Step 1: L-Serine => O-Acetyl-L-serine. L-Serine + Acetyl-CoA <=> O-Acetyl-L-serine + CoA (R00586, EC 2.3.1.30). Catalysed by serine O-acetyltransferase: cysE (ABN702_19700).
Step 2: O-Acetyl-L-serine + Hydrogen sulfide => L-Cysteine. O-Acetyl-L-serine + Hydrogen sulfide <=> L-Cysteine + Acetate (R00897, EC 2.5.1.47). Catalysed by cysteine synthase: cysK (ABN702_02580), cysK (ABN702_19875).

Reaction sequence 8 (genes listed for only part of it)
Step 1: beta-D-Glucose 6-phosphate => D-Glucono-1,5-lactone 6-phosphate. beta-D-Glucose 6-phosphate + NADP+ <=> D-Glucono-1,5-lactone 6-phosphate + NADPH + H+ (R02736, EC 1.1.1.363, 1.1.1.49). Catalysed by glucose-6-phosphate 1-dehydrogenase: zwf (ABN702_05575), zwf (ABN702_21175). Alternatively: beta-D-Glucose 6-phosphate + NAD+ <=> D-Glucono-1,5-lactone 6-phosphate + NADH + H+ (R10907, EC 1.1.1.363). Catalysed by glucose-6-phosphate 1-dehydrogenase: zwf.
Step 2: D-Glucono-1,5-lactone 6-phosphate => 6-Phospho-D-gluconate. Reaction R02035.
Step 3: 6-Phospho-D-gluconate => D-Ribulose 5-phosphate. 6-Phospho-D-gluconate + NADP+ <=> D-Ribulose 5-phosphate + CO2 + NADPH + H+ (R01528, EC 1.1.1.44). Catalysed by 6-phosphogluconate dehydrogenase: gnd (ABN702_00385), gnd (ABN702_05580), gndA (ABN702_21165). Alternatively: 6-Phospho-D-gluconate + NAD+ <=> D-Ribulose 5-phosphate + CO2 + NADH + H+ (R10221, EC 1.1.1.343). Catalysed by 6-phosphogluconate dehydrogenase: gnd, gndA.
Step 4: D-Ribulose 5-phosphate <=> D-Xylulose 5-phosphate. Reaction R01529 (rpe), as in step 4 of reaction sequence 3.
Step 5: From the product of step 3: D-Ribulose 5-phosphate <=> D-Ribose 5-phosphate. Reaction R01056 (ABN702_20850), as in step 5 of reaction sequence 3.
Step 6: D-Ribose 5-phosphate + D-Xylulose 5-phosphate <=> Sedoheptulose 7-phosphate + D-Glyceraldehyde 3-phosphate. Reaction R01641 (tkt), as in step 3 of reaction sequence 3.
Step 7: Sedoheptulose 7-phosphate + D-Glyceraldehyde 3-phosphate <=> D-Erythrose 4-phosphate + D-Fructose 6-phosphate. Reaction R08575 (fsa), as in step 2 of reaction sequence 3.
Step 8: D-Erythrose 4-phosphate + D-Xylulose 5-phosphate <=> D-Fructose 6-phosphate + D-Glyceraldehyde 3-phosphate. Reaction R01067 (tkt), as in step 1 of reaction sequence 3.
Step 9: D-Fructose 6-phosphate <=> alpha-D-Glucose 6-phosphate. Reaction R13199.
Step 10: alpha-D-Glucose 6-phosphate => beta-D-Glucose 6-phosphate. Reaction R02739.

Reaction sequence 9 (genes listed for only part of it)
Step 1: Acetyl-CoA <=> Pyruvate. 2 Reduced ferredoxin + Acetyl-CoA + CO2 + 2 H+ <=> 2 Oxidized ferredoxin + Pyruvate + CoA (R01196, EC 1.2.7.11). Catalysed by 2-oxoglutarate/2-oxoacid ferredoxin oxidoreductase subunit beta: ABN702_09790.
Step 2: Pyruvate => Phosphoenolpyruvate. Reaction R00199 or R00206.
Step 3: Phosphoenolpyruvate => Oxaloacetate. Reaction R00345.
Alternative to steps 2-3: Pyruvate => Oxaloacetate. ATP + Pyruvate + HCO3- <=> ADP + Orthophosphate + Oxaloacetate (R00344, EC 6.4.1.1). Catalysed by pyruvate carboxylase: pyc (ABN702_10875).
Step 4: Oxaloacetate <=> (S)-Malate. Reaction R00342 (mdh), as in step 7 of reaction sequence 2.
Step 5: (S)-Malate <=> Fumarate. Reaction R01082 (ABN702_16500, fumC), as in step 6 of reaction sequence 2.
Step 6: Fumarate <=> Succinate. Reaction R02164 (sdhA, sdhB), as in step 5 of reaction sequence 2.
Step 7: Succinate <=> Succinyl-CoA. Reaction R00405 (sucD, sucC), as in step 4 of reaction sequence 2.
Step 8: Succinyl-CoA <=> 2-Oxoglutarate. Reaction R01197 (ABN702_09790), as in the alternative to steps 1-2 of reaction sequence 2.
Step 9: 2-Oxoglutarate <=> Isocitrate. Reaction R00267 (icd), as in step 3 of reaction sequence 6.
Step 10: Isocitrate => cis-Aconitate. Reaction R01900 (acnA), as in step 3 of reaction sequence 4.
Step 11: cis-Aconitate => Citrate. Reaction R01325 (acnA), as in step 2 of reaction sequence 4.
Step 12: Citrate => (3S)-Citryl-CoA. Reaction R01322.
Step 13: (3S)-Citryl-CoA => Oxaloacetate + Acetyl-CoA. Reaction R00354.

Reaction sequence 10 (genes listed for only part of it)
Step 1: 3-Phospho-D-glycerate => 3-Phosphonooxypyruvate. 3-Phospho-D-glycerate + NAD+ <=> 3-Phosphonooxypyruvate + NADH + H+ (R01513, EC 1.1.1.95). Catalysed by D-3-phosphoglycerate dehydrogenase / 2-oxoglutarate reductase: serA (ABN702_06800).
Step 2: 3-Phosphonooxypyruvate => O-Phospho-L-serine. O-Phospho-L-serine + 2-Oxoglutarate <=> 3-Phosphonooxypyruvate + L-Glutamate (R04173, EC 2.6.1.52). Catalysed by phosphoserine aminotransferase: serC (ABN702_13900).
Step 3: O-Phospho-L-serine => L-Serine. Reaction R00582.

Further reactions
Acetyl-CoA => Malonyl-CoA. ATP + Acetyl-CoA + HCO3- <=> ADP + Orthophosphate + Malonyl-CoA (R00742, EC 6.4.1.2). Catalysed by acetyl-CoA carboxylase carboxyl transferase subunit beta: accD (ABN702_03025).
(S)-Methylmalonyl-CoA => (R)-Methylmalonyl-CoA. (R)-Methylmalonyl-CoA <=> (S)-Methylmalonyl-CoA (R02765, EC 5.1.99.1). Catalysed by methylmalonyl-CoA/ethylmalonyl-CoA epimerase: mce (ABN702_05610).
(2S)-Ethylmalonyl-CoA <=> (2R)-Ethylmalonyl-CoA (R09979, EC 5.1.99.1). Catalysed by methylmalonyl-CoA/ethylmalonyl-CoA epimerase: mce.
D-Fructose 1,6-bisphosphate => D-Fructose 6-phosphate. D-Fructose 1,6-bisphosphate + H2O <=> D-Fructose 6-phosphate + Orthophosphate (R00762, EC 3.1.3.11). Catalysed by fructose-1,6-bisphosphatase II: glpX (ABN702_21430).
Hydrogen peroxide => Oxygen. 2 Hydrogen peroxide <=> Oxygen + 2 H2O (R00009, EC 1.11.1.6). Catalysed by catalase: ABN702_20900.
Glycine => L-Serine. 5,10-Methylenetetrahydrofolate + Glycine + H2O <=> Tetrahydrofolate + L-Serine (R00945, EC 2.1.2.1). Catalysed by glycine hydroxymethyltransferase: glyA (ABN702_21520).
Glycine => Ammonia. Glycine + Tetrahydrofolate + NAD+ <=> 5,10-Methylenetetrahydrofolate + Ammonia + CO2 + NADH + H+ (R01221, EC 1.4.1.27). Catalysed by glycine cleavage system P protein (glycine dehydrogenase) subunit 1: gcvPA (ABN702_04960); glycine cleavage system T protein (aminomethyltransferase): gcvT (ABN702_04955); glycine cleavage system H protein: gcvH (ABN702_01195).
Acetyl phosphate <=> Acetyl-CoA. Acetyl-CoA + Orthophosphate <=> CoA + Acetyl phosphate (R00230, EC 2.3.1.8). Catalysed by phosphate acetyltransferase: pta (ABN702_21250).
10-Formyltetrahydrofolate => 5,10-Methenyltetrahydrofolate. 5,10-Methenyltetrahydrofolate + H2O <=> 10-Formyltetrahydrofolate + H+ (R01655, EC 3.5.4.9). Catalysed by methylenetetrahydrofolate dehydrogenase (NADP+) / methenyltetrahydrofolate cyclohydrolase: folD (ABN702_05120).
5,10-Methenyltetrahydrofolate => 5,10-Methylenetetrahydrofolate. 5,10-Methylenetetrahydrofolate + NADP+ <=> 5,10-Methenyltetrahydrofolate + NADPH (R01220, EC 1.5.1.5). Catalysed by methylenetetrahydrofolate dehydrogenase (NADP+) / methenyltetrahydrofolate cyclohydrolase: folD.
Oxaloacetate => Phosphoenolpyruvate. ATP + Oxaloacetate <=> ADP + Phosphoenolpyruvate + CO2 (R00341, EC 4.1.1.49). Catalysed by phosphoenolpyruvate carboxykinase (ATP): pckA (ABN702_02360).
Glycine + Lipoylprotein <=> [Protein]-S8-aminomethyldihydrolipoyllysine + CO2 (R03425, EC 1.4.4.2). Catalysed by glycine cleavage system P protein (glycine dehydrogenase) subunit 1: gcvPA.
[Protein]-S8-aminomethyldihydrolipoyllysine + Tetrahydrofolate <=> Dihydrolipoylprotein + 5,10-Methylenetetrahydrofolate + Ammonia (R04125, EC 2.1.2.10). Catalysed by glycine cleavage system T protein (aminomethyltransferase): gcvT.
2-Oxoglutarate <=> L-Glutamate. L-Glutamate + NADP+ + H2O <=> 2-Oxoglutarate + Ammonia + NADPH + H+ (R00248, EC 1.4.1.3). Catalysed by glutamate dehydrogenase (NAD(P)+): ABN702_22535.
(Z)-But-2-ene-1,2,3-tricarboxylate <=> (2S,3R)-3-Hydroxybutane-1,2,3-tricarboxylate. (2S,3R)-3-Hydroxybutane-1,2,3-tricarboxylate <=> (Z)-But-2-ene-1,2,3-tricarboxylate + H2O (R04425, EC 4.2.1.99). Catalysed by aconitate hydratase A / 2-methylisocitrate dehydratase: acnA.
Pyruvate => Acetyl-CoA. Pyruvate + CoA + NAD+ <=> Acetyl-CoA + CO2 + NADH + H+ (R00209, EC 1.2.1.104). Catalysed by pyruvate dehydrogenase E1 component subunit alpha: pdhA (ABN702_08230), pdhA (ABN702_11015).
2-Oxoglutarate => Succinyl-CoA. 2-Oxoglutarate + CoA + NAD+ <=> Succinyl-CoA + CO2 + NADH + H+ (R08549, EC 1.2.1.105). Catalysed by 2-oxoglutarate dehydrogenase E2 component (dihydrolipoamide succinyltransferase): odhB.
L-Serine => Ammonia + Pyruvate. L-Serine <=> Pyruvate + Ammonia (R00220, EC 4.3.1.19). Catalysed by threonine dehydratase: ilvA (ABN702_11555).
Formaldehyde => Formate. S-(Hydroxymethyl)glutathione + NAD+ <=> S-Formylglutathione + NADH + H+ (R06983, EC 1.1.1.284). Catalysed by S-(hydroxymethyl)glutathione dehydrogenase / alcohol dehydrogenase: ABN702_17785.

This pathway is Carbon metabolism - Bacillus haimaensis.
KEGG pathway bham01200
Class: Pathway map

Carbon metabolism is the most basic aspect of life. This map presents an overall view of central carbon metabolism, where the number of carbons is shown for each compound denoted by a circle, excluding a cofactor (CoA, CoM, THF, or THMPT) that is replaced by an asterisk. The map contains carbon utilization pathways of glycolysis (map00010), pentose phosphate pathway (map00030), and citrate cycle (map00020), and six known carbon fixation pathways (map00710 and map00720) as well as some pathways of methane metabolism (map00680). The six carbon fixation pathways are: (1) reductive pentose phosphate cycle (Calvin cycle) in plants and cyanobacteria that perform oxygenic photosynthesis, (2) reductive citrate cycle in photosynthetic green sulfur bacteria and some chemolithoautotrophs, (3) 3-hydroxypropionate bi-cycle in photosynthetic green nonsulfur bacteria, two variants of 4-hydroxybutyrate pathways in Crenarchaeota called (4) hydroxypropionate-hydroxybutyrate cycle and (5) dicarboxylate-hydroxybutyrate cycle, and (6) reductive acetyl-CoA pathway in methanogenic bacteria.

Modules complete in this genome
Cysteine biosynthesis, serine => cysteine (M00021)
Formaldehyde assimilation, ribulose monophosphate pathway (M00345)
Citrate cycle, first carbon oxidation, oxaloacetate => 2-oxoglutarate (M00010)
Citrate cycle, second carbon oxidation, 2-oxoglutarate => oxaloacetate (M00011)
Glyoxylate cycle (M00012)
Glycolysis, core module involving three-carbon compounds (M00002)
Glycolysis (Embden-Meyerhof pathway), glucose => pyruvate (M00001)
Pentose phosphate pathway, non-oxidative phase, fructose-6P => ribose-5P (M00007)
Phosphate acetyltransferase-acetate kinase pathway, acetyl-CoA => acetate (M00579)
